One subsystem of filtered-Reactions.tbl (DriesClose/Validation-PaRMMoSaHN), a genome-scale metabolic model of an organism or community that the file does not name: 5 reactions and 13 genes.

1. ATP phosphohydrolase (protein-secreting), EC 7.1.2.2, 3.6.3.14
   H2O + ATP -> Phosphate + H+ + ADP  (cytosol)
   Genes: (EGBHEG_24755 and EGBHEG_24765) or EGBHEG_01710 or EGBHEG_01930 or EGBHEG_05205 or EGBHEG_05210 or EGBHEG_07350 or EGBHEG_15060 or EGBHEG_15105 or EGBHEG_18725 or EGBHEG_19315
   KEGG R00086; MetaNetX MNXR96131

2. UDP-N-acetyl-D-glucosamine 2-epimerase, EC 5.1.3.14
   H2O + UDP-N-acetylglucosamine -> UDP + N-Acetyl-D-mannosamine  (cytosol)
   Genes: EGBHEG_24720
   KEGG R00414; MetaNetX MNXR105025

3. UDP-N-acetyl-D-glucosamine 2-epimerase, EC 5.1.3.14
   UDP-N-acetylglucosamine <-> UDP-N-acetyl-D-mannosamine  (cytosol)
   Genes: EGBHEG_24720
   MetaNetX MNXR105024

4. N-acetyl-D-mannosamine N-acetylmannosaminohydrolase, EC 5.1.3.14
   H2O + UDP-N-acetyl-D-mannosamine -> UDP + N-Acetyl-D-mannosamine  (cytosol)
   Genes: EGBHEG_24720
   MetaNetX MNXR107680

5. UDP-N-acetyl-D-glucosamine:undecaprenyl-phosphate N-acetyl-D-glucosamine phosphotransferase, EC 2.7.8.33
   UDP-N-acetylglucosamine + Undecaprenylphosphate <-> UMP + Undecaprenyl diphospho N-acetyl-glucosamine  (cytosol)
   Genes: EGBHEG_20505

Subsystem: poly(3-O-beta-D-glucopyranosyl-N-acetylgalactosamine 1-phosphate) wall teichoic acid biosynthesis